model_1 (rafaefarrukh/BSc_Thesis): Riboflavin metabolism
Organism: an organism or community that the file does not name
3 reactions and 3 genes.
The model file names no subsystems; reactions are grouped by the subsystem or pathway that their identifiers have in BiGG, VMH, KEGG or MetaCyc, so a group may be only a fragment of its pathway.

1. Acid phosphatase (FMN) (ACP1_FMN), EC 3.1.3.102, 3.1.3.2
   FMN C17H19N4O9P + H2O => Phosphate + Riboflavin C17H20N4O6  (cytosol)
   Genes: BHNFPM_04145
   Rhea 35587, 35588; KEGG R00548; MetaNetX MNXR95393

2. GTP cyclohydrolase II (GTPCII)
   GTP + 3 H2O => 2 5 Diamino 6 hydroxy 4 5 phosphoribosylamino pyrimidine + Formate + 2 H+ + Diphosphate  (cytosol)
   Genes: BHNFPM_02563
   MetaNetX MNXR100454

3. Diaminohydroxyphosphoribosylaminopyrimidine deaminase (DHPPDA)
   2 5 Diamino 6 hydroxy 4 5 phosphoribosylamino pyrimidine + H2O + H+ => 5-Amino-6-(5'-phosphoribosylamino)uracil + Ammonium  (cytosol)
   Genes: BHNFPM_02565
   MetaNetX MNXR97430